# Cardiolipin Biosynthesis CL(22:5(4Z,7Z,10Z,13Z,16Z)/16:0/22:6(4Z,7Z,10Z,13Z,16Z,19Z)/22:5(4Z,7Z,10Z,13Z,16Z)) (SMP0080040, PW081056)

Organism: Bos taurus
Category: Metabolic

## Summary
Cardiolipin (CL) is an important component of the inner mitochondrial membrane where it constitutes about 20% of the total lipid composition. It is essential for the optimal function of numerous enzymes that are involved in mitochondrial energy metabolism. (Wikipedia) Cardiolipin biosynthesis occurs mainly in the mitochondria, but there also exists an alternative synthesis route for CDP-diacylglycerol that takes place in the endoplasmic reticulum. This second route may supplement this pathway. All membrane-localized enzymes are coloured dark green in the image. First, dihydroxyacetone phosphate (or glycerone phosphate) from glycolysis is used by the cytosolic enzyme glycerol-3-phosphate dehydrogenase [NAD(+)] to synthesize sn-glycerol 3-phosphate. Second, the mitochondrial outer membrane enzyme glycerol-3-phosphate acyltransferase esterifies an acyl-group to the sn-1 position of sn-glycerol 3-phosphate to form 1-acyl-sn-glycerol 3-phosphate (lysophosphatidic acid or LPA). Third, the enzyme 1-acyl-sn-glycerol-3-phosphate acyltransferase converts LPA into phosphatidic acid (PA or 1,2-diacyl-sn-glycerol 3-phosphate) by esterifying an acyl-group to the sn-2 position of the glycerol backbone. PA is then transferred to the inner mitochondrial membrane to continue cardiolipin synthesis. Fourth, magnesium-dependent phosphatidate cytidylyltransferase catalyzes the conversion of PA into CDP-diacylglycerol. Fifth, CDP-diacylglycerol--glycerol-3-phosphate 3-phosphatidyltransferase synthesizes phosphatidylglycerophosphate (PGP). Sixth, phosphatidylglycerophosphatase and protein-tyrosine phosphatase dephosphorylates PGP to form phosphatidylglycerol (PG). Last, cardiolipin synthase catalyzes the synthesis of cardiolipin by transferring a phosphatidyl group from a second CDP-diacylglycerol to PG. It requires a divalent metal cation cofactor.

## Reactions and transport
1. NADH + Dihydroxyacetone phosphate + Hydrogen Ion => NAD + Glycerol 3-phosphate; catalyst: Glycerol-3-phosphate dehydrogenase [NAD(+)], cytoplasmic (GPD1)
2. Osbondoyl-CoA + Glycerol 3-phosphate => Coenzyme A + LPA(22:5(4Z,7Z,10Z,13Z,16Z)/0:0); catalyst: Dihydroxyacetone phosphate acyltransferase (GNPAT)
3. Palmityl-CoA + LPA(22:5(4Z,7Z,10Z,13Z,16Z)/0:0) => Coenzyme A + PA(22:5(4Z,7Z,10Z,13Z,16Z)/16:0); catalyst: 1-acyl-sn-glycerol-3-phosphate acyltransferase delta (AGPAT4)
4. Transport: PA(22:5(4Z,7Z,10Z,13Z,16Z)/16:0) [Mitochondrial Outer Membrane] => PA(22:5(4Z,7Z,10Z,13Z,16Z)/16:0) [Mitochondrial Inner Membrane]
5. Cytidine triphosphate + PA(22:5(4Z,7Z,10Z,13Z,16Z)/16:0) => Pyrophosphate + CDP-DG(22:5(4Z,7Z,10Z,13Z,16Z)/16:0); catalyst: Phosphatidate cytidylyltransferase 2 (CDS2); EC 2.7.7.41
6. Glycerol 3-phosphate + CDP-DG(22:5(4Z,7Z,10Z,13Z,16Z)/16:0) => Cytidine monophosphate + PGP(22:5(4Z,7Z,10Z,13Z,16Z)/16:0); catalyst: CDP-diacylglycerol--glycerol-3-phosphate 3-phosphatidyltransferase, mitochondrial (PGS1); EC 2.7.8.5
7. Water + PGP(22:5(4Z,7Z,10Z,13Z,16Z)/16:0) => PG(22:5(4Z,7Z,10Z,13Z,16Z)/16:0) + Phosphate; catalyst: Protein tyrosine phosphatase, mitochondrial 1 (PTPMT1)
8. PG(22:5(4Z,7Z,10Z,13Z,16Z)/16:0) + CDP-DG(22:6(4Z,7Z,10Z,13Z,16Z,19Z)/22:5(4Z,7Z,10Z,13Z,16Z)) => Cytidine monophosphate + CL(22:5(4Z,7Z,10Z,13Z,16Z)/16:0/22:6(4Z,7Z,10Z,13Z,16Z,19Z)/22:5(4Z,7Z,10Z,13Z,16Z)); catalyst: CRLS1 protein (CRLS1)

## Linked pathways
Glycolysis via Dihydroxyacetone phosphate

## Proteins
Glycerol-3-phosphate dehydrogenase [NAD(+)], cytoplasmic (GPD1, Q5EA88); Phosphatidate cytidylyltransferase 2 (CDS2, A0JNC1); Dihydroxyacetone phosphate acyltransferase (GNPAT, A4IF87); CDP-diacylglycerol--glycerol-3-phosphate 3-phosphatidyltransferase, mitochondrial (PGS1, Q2KJ28); CRLS1 protein (CRLS1, A5PJS7); Protein tyrosine phosphatase, mitochondrial 1 (PTPMT1, Q2NKZ7); 1-acyl-sn-glycerol-3-phosphate acyltransferase delta (AGPAT4, Q5E9R2)

## Metabolites
CDP-DG(22:5(4Z,7Z,10Z,13Z,16Z)/16:0); CDP-DG(22:6(4Z,7Z,10Z,13Z,16Z,19Z)/22:5(4Z,7Z,10Z,13Z,16Z)); CL(22:5(4Z,7Z,10Z,13Z,16Z)/16:0/22:6(4Z,7Z,10Z,13Z,16Z,19Z)/22:5(4Z,7Z,10Z,13Z,16Z)); Coenzyme A; Cytidine monophosphate; Cytidine triphosphate; Dihydroxyacetone phosphate; Glycerol 3-phosphate; Hydrogen Ion; LPA(22:5(4Z,7Z,10Z,13Z,16Z)/0:0); NAD; NADH; Osbondoyl-CoA; PA(22:5(4Z,7Z,10Z,13Z,16Z)/16:0); PG(22:5(4Z,7Z,10Z,13Z,16Z)/16:0); PGP(22:5(4Z,7Z,10Z,13Z,16Z)/16:0); Palmityl-CoA; Phosphate; Pyrophosphate; Water